A KEGG organism pathway
Organism: Raineyella fluvialis (Prokaryotes > Bacteria > Actinomycetota > Raineyella)
The steps and any description are KEGG's general ones. This genome's genes are matched to them by orthology.

Reaction sequence 1
1. alpha-D-Glucose => alpha-D-Glucose 6-phosphate. ATP + alpha-D-Glucose <=> ADP + alpha-D-Glucose 6-phosphate (R01786, EC 2.7.1.2). Catalysed by glucokinase: Rai3103_06810, Rai3103_08465. Alternatively: Polyphosphate + alpha-D-Glucose <=> Polyphosphate + alpha-D-Glucose 6-phosphate (R02189, EC 2.7.1.63). Catalysed by polyphosphate glucokinase: Rai3103_04390, Rai3103_08085.
2. alpha-D-Glucose 6-phosphate <=> D-Fructose 6-phosphate (R13199, EC 5.3.1.9). Catalysed by glucose-6-phosphate isomerase: Rai3103_08025.
3. D-Fructose 6-phosphate => D-Fructose 1,6-bisphosphate. ATP + D-Fructose 6-phosphate <=> ADP + D-Fructose 1,6-bisphosphate (R00756, EC 2.7.1.11). Catalysed by ATP-dependent phosphofructokinase / diphosphate-dependent phosphofructokinase: Rai3103_09075.
4. D-Fructose 1,6-bisphosphate <=> Glycerone phosphate + D-Glyceraldehyde 3-phosphate (R01068, EC 4.1.2.13). Catalysed by fructose-bisphosphate aldolase, class II: fbaA (Rai3103_09185); fructose-bisphosphate aldolase, class I: Rai3103_03465.
5. Glycerone phosphate <=> D-Glyceraldehyde 3-phosphate. D-Glyceraldehyde 3-phosphate <=> Glycerone phosphate (R01015, EC 5.3.1.1). Catalysed by triosephosphate isomerase (TIM): Rai3103_07415.
6. D-Glyceraldehyde 3-phosphate <=> 3-Phospho-D-glyceroyl phosphate. D-Glyceraldehyde 3-phosphate + Orthophosphate + NAD+ <=> 3-Phospho-D-glyceroyl phosphate + NADH + H+ (R01061, EC 1.2.1.12). Catalysed by glyceraldehyde 3-phosphate dehydrogenase (phosphorylating): gap (Rai3103_06340), gap (Rai3103_11935).
7. 3-Phospho-D-glyceroyl phosphate <=> 3-Phospho-D-glycerate. ATP + 3-Phospho-D-glycerate <=> ADP + 3-Phospho-D-glyceroyl phosphate (R01512, EC 2.7.2.3). Catalysed by phosphoglycerate kinase: pgk (Rai3103_11940).
8. 3-Phospho-D-glycerate <=> 2-Phospho-D-glycerate. 2-Phospho-D-glycerate <=> 3-Phospho-D-glycerate (R01518, EC 5.4.2.11). Catalysed by 2,3-bisphosphoglycerate-dependent phosphoglycerate mutase: Rai3103_10185.
9. 2-Phospho-D-glycerate <=> Phosphoenolpyruvate. 2-Phospho-D-glycerate <=> Phosphoenolpyruvate + H2O (R00658, EC 4.2.1.11). Catalysed by enolase 1/2/3: Rai3103_10720.
10. Phosphoenolpyruvate => Pyruvate. ATP + Pyruvate <=> ADP + Phosphoenolpyruvate (R00200, EC 2.7.1.40). Catalysed by pyruvate kinase: pyk (Rai3103_11830).

Reaction sequence 2 (genes listed for only part of it)
1. 2-Oxoglutarate + Enzyme N6-(lipoyl)lysine => [Dihydrolipoyllysine-residue succinyltransferase] S-succinyldihydrolipoyllysine. Reaction R00621 then R03316 or R01700. No gene is listed for this step.
2. [Dihydrolipoyllysine-residue succinyltransferase] S-succinyldihydrolipoyllysine => Succinyl-CoA + Enzyme N6-(dihydrolipoyl)lysine. Reaction R02570. No gene is listed for this step.
3. Enzyme N6-(dihydrolipoyl)lysine => Enzyme N6-(lipoyl)lysine. Enzyme N6-(dihydrolipoyl)lysine + NAD+ <=> Enzyme N6-(lipoyl)lysine + NADH + H+ (R07618, EC 1.8.1.4). Catalysed by dihydrolipoyl dehydrogenase: lpdA (Rai3103_14430).
- Alternative to steps 1-2: 2-Oxoglutarate <=> Succinyl-CoA. 2 Reduced ferredoxin + Succinyl-CoA + CO2 + 2 H+ <=> 2 Oxidized ferredoxin + 2-Oxoglutarate + CoA (R01197, EC 1.2.7.11, 1.2.7.3). Catalysed by 2-oxoglutarate/2-oxoacid ferredoxin oxidoreductase subunit alpha: Rai3103_02830; 2-oxoglutarate/2-oxoacid ferredoxin oxidoreductase subunit beta: Rai3103_02835.
4. Succinyl-CoA <=> Succinate. ATP + Succinate + CoA <=> ADP + Orthophosphate + Succinyl-CoA (R00405, EC 6.2.1.5). Catalysed by succinyl-CoA synthetase alpha subunit: sucD (Rai3103_01215); succinyl-CoA synthetase beta subunit: sucC (Rai3103_01220). Alternatively: Succinyl-CoA + Acetate <=> Acetyl-CoA + Succinate (R10343, EC 2.8.3.18). Catalysed by succinyl-CoA:acetate CoA-transferase: Rai3103_08295.
5. Succinate <=> Fumarate. Quinone + Succinate <=> Hydroquinone + Fumarate (R02164, EC 1.3.5.1). Catalysed by succinate dehydrogenase flavoprotein subunit: sdhA (Rai3103_16205); succinate dehydrogenase iron-sulfur subunit: Rai3103_16200; succinate dehydrogenase cytochrome b subunit: Rai3103_16210.
6. Fumarate <=> (S)-Malate. (S)-Malate <=> Fumarate + H2O (R01082, EC 4.2.1.2). Catalysed by fumarate hydratase, class I: Rai3103_05995; fumarate hydratase, class II: Rai3103_06375.
7. (S)-Malate => Oxaloacetate. (S)-Malate + NAD+ <=> Oxaloacetate + NADH + H+ (R00342, EC 1.1.1.37). Catalysed by malate dehydrogenase: Rai3103_01175. Alternatively: (S)-Malate + Quinone <=> Oxaloacetate + Hydroquinone (R00361, EC 1.1.5.4). Catalysed by malate dehydrogenase (quinone): mqo (Rai3103_16120).

Reaction sequence 3
1. D-Fructose 6-phosphate + D-Glyceraldehyde 3-phosphate <=> D-Erythrose 4-phosphate + D-Xylulose 5-phosphate (R01067, EC 2.2.1.1). Catalysed by transketolase: Rai3103_04475, Rai3103_04480, Rai3103_05820, Rai3103_05825, Rai3103_06440, Rai3103_06445, Rai3103_11980.
2. D-Erythrose 4-phosphate + D-Fructose 6-phosphate <=> Sedoheptulose 7-phosphate + D-Glyceraldehyde 3-phosphate. Sedoheptulose 7-phosphate + D-Glyceraldehyde 3-phosphate <=> D-Erythrose 4-phosphate + D-Fructose 6-phosphate (R08575, EC 2.2.1.2). Catalysed by transaldolase: tal (Rai3103_11975).
3. Sedoheptulose 7-phosphate + D-Glyceraldehyde 3-phosphate <=> D-Ribose 5-phosphate + D-Xylulose 5-phosphate (R01641, EC 2.2.1.1). Catalysed by transketolase: Rai3103_04475, Rai3103_04480, Rai3103_05820, Rai3103_05825, Rai3103_06440, Rai3103_06445, Rai3103_11980.
4. D-Xylulose 5-phosphate <=> D-Ribulose 5-phosphate. D-Ribulose 5-phosphate <=> D-Xylulose 5-phosphate (R01529, EC 5.1.3.1). Catalysed by ribulose-phosphate 3-epimerase: rpe (Rai3103_13765).
5. D-Ribulose 5-phosphate <=> D-Ribose 5-phosphate. D-Ribose 5-phosphate <=> D-Ribulose 5-phosphate (R01056, EC 5.3.1.6). Catalysed by ribose 5-phosphate isomerase A: rpiA (Rai3103_05800); ribose 5-phosphate isomerase B: Rai3103_00155, Rai3103_01390, Rai3103_05080, Rai3103_05840.

Reaction sequence 4
1. Glycine + Lipoylprotein <=> [Protein]-S8-aminomethyldihydrolipoyllysine + CO2 (R03425, EC 1.4.4.2). Catalysed by glycine cleavage system P protein (glycine dehydrogenase): gcvP (Rai3103_05775).
2. [Protein]-S8-aminomethyldihydrolipoyllysine + Tetrahydrofolate <=> Dihydrolipoylprotein + 5,10-Methylenetetrahydrofolate + Ammonia (R04125, EC 2.1.2.10). Catalysed by glycine cleavage system T protein (aminomethyltransferase): gcvT (Rai3103_05770).
3. Dihydrolipoylprotein => Lipoylprotein. Dihydrolipoylprotein + NAD+ <=> Lipoylprotein + NADH + H+ (R03815, EC 1.8.1.4). Catalysed by dihydrolipoyl dehydrogenase: lpdA.
4. From the substrate of step 2: Glycine + Tetrahydrofolate => Ammonia + 5,10-Methylenetetrahydrofolate. Glycine + Tetrahydrofolate + NAD+ <=> 5,10-Methylenetetrahydrofolate + Ammonia + CO2 + NADH + H+ (R01221, EC 1.4.1.27). Catalysed by glycine cleavage system P protein (glycine dehydrogenase): gcvP; dihydrolipoyl dehydrogenase: lpdA; glycine cleavage system T protein (aminomethyltransferase): gcvT; glycine cleavage system H protein: gcvH (Rai3103_05765), gcvH (Rai3103_15020).

Reaction sequence 5 (genes listed for only part of it)
1. Pyruvate + Thiamin diphosphate => 2-(alpha-Hydroxyethyl)thiamine diphosphate. Reaction R00014. No gene is listed for this step.
2. 2-(alpha-Hydroxyethyl)thiamine diphosphate + Enzyme N6-(lipoyl)lysine => [Dihydrolipoyllysine-residue acetyltransferase] S-acetyldihydrolipoyllysine + Thiamin diphosphate. Reaction R03270. No gene is listed for this step.
3. [Dihydrolipoyllysine-residue acetyltransferase] S-acetyldihydrolipoyllysine => Acetyl-CoA + Enzyme N6-(dihydrolipoyl)lysine. Reaction R02569. No gene is listed for this step.
- Alternative to steps 1-3: Pyruvate => Acetyl-CoA. Pyruvate + CoA + NAD+ <=> Acetyl-CoA + CO2 + NADH + H+ (R00209, EC 1.2.1.104). Catalysed by dihydrolipoyl dehydrogenase: lpdA. Alternatively: 2 Reduced ferredoxin + Acetyl-CoA + CO2 + 2 H+ <=> 2 Oxidized ferredoxin + Pyruvate + CoA (R01196, EC 1.2.7.1, 1.2.7.11). Catalysed by 2-oxoglutarate/2-oxoacid ferredoxin oxidoreductase subunit alpha: Rai3103_02830; 2-oxoglutarate/2-oxoacid ferredoxin oxidoreductase subunit beta: Rai3103_02835; pyruvate-ferredoxin/flavodoxin oxidoreductase: nifJ (Rai3103_06875). Alternatively: Pyruvate + CoA + Oxidized flavodoxin <=> Acetyl-CoA + CO2 + Reduced flavodoxin (R10866, EC 1.2.8.1). Catalysed by pyruvate-ferredoxin/flavodoxin oxidoreductase: nifJ.
4. Enzyme N6-(dihydrolipoyl)lysine => Enzyme N6-(lipoyl)lysine. Reaction R07618 (lpdA), as in step 3 of reaction sequence 2.

Reaction sequence 6
1. L-Serine => O-Acetyl-L-serine. L-Serine + Acetyl-CoA <=> O-Acetyl-L-serine + CoA (R00586, EC 2.3.1.30). Catalysed by serine O-acetyltransferase: cysE (Rai3103_10515).
2. O-Acetyl-L-serine + Hydrogen sulfide => L-Cysteine. O-Acetyl-L-serine + Hydrogen sulfide <=> L-Cysteine + Acetate (R00897, EC 2.5.1.47). Catalysed by cysteine synthase: cysK (Rai3103_01275).

Reaction sequence 7 (genes listed for only part of it)
1. CO2 + D-Ribulose 1,5-bisphosphate => 3-Phospho-D-glycerate. Reaction R00024. No gene is listed for this step.
2. 3-Phospho-D-glycerate <=> 3-Phospho-D-glyceroyl phosphate. Reaction R01512 (pgk), as in step 7 of reaction sequence 1.
3. 3-Phospho-D-glyceroyl phosphate <=> D-Glyceraldehyde 3-phosphate. Reaction R01061 (gap), as in step 6 of reaction sequence 1.
4. D-Glyceraldehyde 3-phosphate <=> Glycerone phosphate. Reaction R01015 (Rai3103_07415), as in step 5 of reaction sequence 1.
5. D-Glyceraldehyde 3-phosphate + Glycerone phosphate <=> D-Fructose 1,6-bisphosphate. Reaction R01068 (fbaA, Rai3103_03465), as in step 4 of reaction sequence 1.
6. D-Fructose 1,6-bisphosphate => D-Fructose 6-phosphate. D-Fructose 1,6-bisphosphate + H2O <=> D-Fructose 6-phosphate + Orthophosphate (R00762, EC 3.1.3.11). Catalysed by fructose-1,6-bisphosphatase II: glpX (Rai3103_14525).
7. D-Fructose 6-phosphate + D-Glyceraldehyde 3-phosphate <=> D-Erythrose 4-phosphate + D-Xylulose 5-phosphate. Reaction R01067 (Rai3103_04475, Rai3103_04480, Rai3103_05820, Rai3103_05825, Rai3103_06440, Rai3103_06445, Rai3103_11980), as in step 1 of reaction sequence 3.
8. D-Erythrose 4-phosphate + Glycerone phosphate => Sedoheptulose 1,7-bisphosphate. Sedoheptulose 1,7-bisphosphate <=> Glycerone phosphate + D-Erythrose 4-phosphate (R01829, EC 4.1.2.13). Catalysed by fructose-bisphosphate aldolase, class II: fbaA; fructose-bisphosphate aldolase, class I: Rai3103_03465.
9. From the product of step 7: D-Erythrose 4-phosphate + D-Fructose 6-phosphate <=> Sedoheptulose 7-phosphate + D-Glyceraldehyde 3-phosphate. Reaction R08575 (tal), as in step 2 of reaction sequence 3.
10. From the product of step 8: Sedoheptulose 1,7-bisphosphate => Sedoheptulose 7-phosphate. Reaction R01845. No gene is listed for this step.
11. Sedoheptulose 7-phosphate + D-Glyceraldehyde 3-phosphate <=> D-Ribose 5-phosphate + D-Xylulose 5-phosphate. Reaction R01641 (Rai3103_04475, Rai3103_04480, Rai3103_05820, Rai3103_05825, Rai3103_06440, Rai3103_06445, Rai3103_11980), as in step 3 of reaction sequence 3.
12. D-Ribose 5-phosphate <=> D-Ribulose 5-phosphate. Reaction R01056 (rpiA, Rai3103_00155, Rai3103_01390, Rai3103_05080, Rai3103_05840), as in step 5 of reaction sequence 3.
13. From the product of step 11: D-Xylulose 5-phosphate <=> D-Ribulose 5-phosphate. Reaction R01529 (rpe), as in step 4 of reaction sequence 3.
14. D-Ribulose 5-phosphate => D-Ribulose 1,5-bisphosphate. Reaction R01523. No gene is listed for this step.

Reaction sequence 8 (genes listed for only part of it)
1. beta-D-Glucose 6-phosphate => D-Glucono-1,5-lactone 6-phosphate. beta-D-Glucose 6-phosphate + NADP+ <=> D-Glucono-1,5-lactone 6-phosphate + NADPH + H+ (R02736, EC 1.1.1.363, 1.1.1.49). Catalysed by glucose-6-phosphate 1-dehydrogenase: Rai3103_11970. Alternatively: beta-D-Glucose 6-phosphate + NAD+ <=> D-Glucono-1,5-lactone 6-phosphate + NADH + H+ (R10907, EC 1.1.1.363). Catalysed by glucose-6-phosphate 1-dehydrogenase: Rai3103_11970.
2. D-Glucono-1,5-lactone 6-phosphate => 6-Phospho-D-gluconate. Reaction R02035. No gene is listed for this step.
3. 6-Phospho-D-gluconate => D-Ribulose 5-phosphate. 6-Phospho-D-gluconate + NADP+ <=> D-Ribulose 5-phosphate + CO2 + NADPH + H+ (R01528, EC 1.1.1.44). Catalysed by 6-phosphogluconate dehydrogenase: gnd (Rai3103_07270), gndA (Rai3103_12905). Alternatively: 6-Phospho-D-gluconate + NAD+ <=> D-Ribulose 5-phosphate + CO2 + NADH + H+ (R10221, EC 1.1.1.343). Catalysed by 6-phosphogluconate dehydrogenase: gnd, gndA.
4. D-Ribulose 5-phosphate <=> D-Xylulose 5-phosphate. Reaction R01529 (rpe), as in step 4 of reaction sequence 3.
5. From the product of step 3: D-Ribulose 5-phosphate <=> D-Ribose 5-phosphate. Reaction R01056 (rpiA, Rai3103_00155, Rai3103_01390, Rai3103_05080, Rai3103_05840), as in step 5 of reaction sequence 3.
6. D-Ribose 5-phosphate + D-Xylulose 5-phosphate <=> Sedoheptulose 7-phosphate + D-Glyceraldehyde 3-phosphate. Reaction R01641 (Rai3103_04475, Rai3103_04480, Rai3103_05820, Rai3103_05825, Rai3103_06440, Rai3103_06445, Rai3103_11980), as in step 3 of reaction sequence 3.
7. Sedoheptulose 7-phosphate + D-Glyceraldehyde 3-phosphate <=> D-Erythrose 4-phosphate + D-Fructose 6-phosphate. Reaction R08575 (tal), as in step 2 of reaction sequence 3.
8. D-Erythrose 4-phosphate + D-Xylulose 5-phosphate <=> D-Fructose 6-phosphate + D-Glyceraldehyde 3-phosphate. Reaction R01067 (Rai3103_04475, Rai3103_04480, Rai3103_05820, Rai3103_05825, Rai3103_06440, Rai3103_06445, Rai3103_11980), as in step 1 of reaction sequence 3.
9. D-Fructose 6-phosphate <=> alpha-D-Glucose 6-phosphate. Reaction R13199 (Rai3103_08025), as in step 2 of reaction sequence 1.
10. alpha-D-Glucose 6-phosphate <=> beta-D-Glucose 6-phosphate (R02739, EC 5.3.1.9). Catalysed by glucose-6-phosphate isomerase: Rai3103_08025.

Reaction sequence 9 (genes listed for only part of it)
1. Acetyl-CoA <=> Pyruvate. Reaction R01196 (Rai3103_02830, Rai3103_02835, nifJ), as in the alternative to steps 1-3 of reaction sequence 5. Alternatively: Reaction R10866 (nifJ), as in the alternative to steps 1-3 of reaction sequence 5.
2. Pyruvate => Phosphoenolpyruvate. ATP + Pyruvate + H2O <=> AMP + Phosphoenolpyruvate + Orthophosphate (R00199, EC 2.7.9.2). Catalysed by pyruvate, water dikinase: Rai3103_05140. Alternatively: ATP + Pyruvate + Orthophosphate <=> AMP + Phosphoenolpyruvate + Diphosphate (R00206, EC 2.7.9.1). Catalysed by pyruvate, orthophosphate dikinase: Rai3103_08330.
3. Phosphoenolpyruvate => Oxaloacetate. Reaction R00345. No gene is listed for this step.
- Alternative to steps 2-3: Pyruvate => Oxaloacetate. ATP + Pyruvate + HCO3- <=> ADP + Orthophosphate + Oxaloacetate (R00344, EC 6.4.1.1). Catalysed by pyruvate carboxylase: Rai3103_10360.
4. Oxaloacetate <=> (S)-Malate. Reaction R00342 (Rai3103_01175), as in step 7 of reaction sequence 2.
5. (S)-Malate <=> Fumarate. Reaction R01082 (Rai3103_05995, Rai3103_06375), as in step 6 of reaction sequence 2.
6. Fumarate <=> Succinate. Reaction R02164 (sdhA, Rai3103_16200, Rai3103_16210), as in step 5 of reaction sequence 2.
7. Succinate <=> Succinyl-CoA. Reaction R00405 (sucD, sucC), as in step 4 of reaction sequence 2.
8. Succinyl-CoA <=> 2-Oxoglutarate. Reaction R01197 (Rai3103_02830, Rai3103_02835), as in the alternative to steps 1-2 of reaction sequence 2.
9. 2-Oxoglutarate <=> Isocitrate. Reaction R00267. No gene is listed for this step.
10. Isocitrate => cis-Aconitate. Reaction R01900. No gene is listed for this step.
11. cis-Aconitate => Citrate. Reaction R01325. No gene is listed for this step.
12. Citrate => (3S)-Citryl-CoA. Reaction R01322. No gene is listed for this step.
13. (3S)-Citryl-CoA => Oxaloacetate + Acetyl-CoA. Reaction R00354. No gene is listed for this step.

Reaction sequence 10 (genes listed for only part of it)
1. Acetyl-CoA + Oxaloacetate <=> Citrate. Citrate + CoA <=> Acetyl-CoA + H2O + Oxaloacetate (R00351, EC 2.3.3.1). Catalysed by citrate synthase: Rai3103_03815.
2. Citrate => cis-Aconitate. Reaction R01325. No gene is listed for this step.
3. cis-Aconitate => Isocitrate. Reaction R01900. No gene is listed for this step.
4. Isocitrate => Glyoxylate. Isocitrate <=> Succinate + Glyoxylate (R00479, EC 4.1.3.1). Catalysed by isocitrate/methylisocitrate lyase: aceA (Rai3103_13995).
5. Acetyl-CoA + Glyoxylate <=> (S)-Malate. (S)-Malate + CoA <=> Acetyl-CoA + H2O + Glyoxylate (R00472, EC 2.3.3.9). Catalysed by malate synthase: Rai3103_13990.
6. (S)-Malate <=> Oxaloacetate. Reaction R00342 (Rai3103_01175), as in step 7 of reaction sequence 2.

Reaction sequence 11 (genes listed for only part of it)
1. D-Gluconic acid => 2-Dehydro-3-deoxy-D-gluconate. Reaction R01538. No gene is listed for this step.
2. 2-Dehydro-3-deoxy-D-gluconate => 2-Dehydro-3-deoxy-6-phospho-D-gluconate. ATP + 2-Dehydro-3-deoxy-D-gluconate <=> ADP + 2-Dehydro-3-deoxy-6-phospho-D-gluconate (R01541, EC 2.7.1.45). Catalysed by 2-dehydro-3-deoxygluconokinase: Rai3103_05170, Rai3103_09265.
3. 2-Dehydro-3-deoxy-6-phospho-D-gluconate <=> D-Glyceraldehyde 3-phosphate + Pyruvate (R05605, EC 4.1.2.14). Catalysed by 2-dehydro-3-deoxyphosphogluconate aldolase / (4S)-4-hydroxy-2-oxoglutarate aldolase: Rai3103_01995.
4. D-Glyceraldehyde 3-phosphate <=> 3-Phospho-D-glyceroyl phosphate. Reaction R01061 (gap), as in step 6 of reaction sequence 1.
5. 3-Phospho-D-glyceroyl phosphate <=> 3-Phospho-D-glycerate. Reaction R01512 (pgk), as in step 7 of reaction sequence 1.

Reaction sequence 12
1. Propanoyl-CoA => (S)-Methylmalonyl-CoA. ATP + Propanoyl-CoA + HCO3- <=> ADP + Orthophosphate + (S)-Methylmalonyl-CoA (R01859, EC 6.4.1.3). Catalysed by acetyl-CoA/propionyl-CoA/long-chain acyl-CoA carboxylase, biotin carboxylase, biotin carboxyl carrier protein: Rai3103_01075; propionyl-CoA/long-chain acyl-CoA carboxylase carboxyl transferase subunit: Rai3103_01045.
2. (S)-Methylmalonyl-CoA => (R)-Methylmalonyl-CoA. (R)-Methylmalonyl-CoA <=> (S)-Methylmalonyl-CoA (R02765, EC 5.1.99.1). Catalysed by methylmalonyl-CoA/ethylmalonyl-CoA epimerase: mce (Rai3103_13300).
3. (R)-Methylmalonyl-CoA <=> Succinyl-CoA (R00833, EC 5.4.99.2). Catalysed by methylmalonyl-CoA mutase: mutA (Rai3103_07560), scpA (Rai3103_07565); methylmalonyl-CoA mutase, N-terminal domain: Rai3103_01145.

Reaction sequence 13 (genes listed for only part of it)
1. 3-Phospho-D-glycerate => 3-Phosphonooxypyruvate. 3-Phospho-D-glycerate + NAD+ <=> 3-Phosphonooxypyruvate + NADH + H+ (R01513, EC 1.1.1.95). Catalysed by D-3-phosphoglycerate dehydrogenase / 2-oxoglutarate reductase: serA (Rai3103_13095).
2. 3-Phosphonooxypyruvate => O-Phospho-L-serine. O-Phospho-L-serine + 2-Oxoglutarate <=> 3-Phosphonooxypyruvate + L-Glutamate (R04173, EC 2.6.1.52). Catalysed by phosphoserine aminotransferase: Rai3103_10370.
3. O-Phospho-L-serine => L-Serine. Reaction R00582. No gene is listed for this step.

Further reactions
- Acetyl-CoA => Malonyl-CoA. ATP + Acetyl-CoA + HCO3- <=> ADP + Orthophosphate + Malonyl-CoA (R00742, EC 6.4.1.2). Catalysed by acetyl-CoA/propionyl-CoA/long-chain acyl-CoA carboxylase, biotin carboxylase, biotin carboxyl carrier protein: Rai3103_01075.
- Acetoacetyl-CoA <=> Acetyl-CoA. 2 Acetyl-CoA <=> CoA + Acetoacetyl-CoA (R00238, EC 2.3.1.9). Catalysed by acetyl-CoA C-acetyltransferase: Rai3103_00795, Rai3103_01375, Rai3103_13865, Rai3103_14085.
- (2S)-Ethylmalonyl-CoA <=> (2R)-Ethylmalonyl-CoA (R09979, EC 5.1.99.1). Catalysed by methylmalonyl-CoA/ethylmalonyl-CoA epimerase: mce.
- Glycine => L-Serine. 5,10-Methylenetetrahydrofolate + Glycine + H2O <=> Tetrahydrofolate + L-Serine (R00945, EC 2.1.2.1). Catalysed by glycine hydroxymethyltransferase: Rai3103_10225.
- Acetate => Acetyl-CoA. ATP + Acetate + CoA <=> AMP + Diphosphate + Acetyl-CoA (R00235, EC 6.2.1.1). Catalysed by acetyl-CoA synthetase: Rai3103_14345.
- 10-Formyltetrahydrofolate => 5,10-Methenyltetrahydrofolate. 5,10-Methenyltetrahydrofolate + H2O <=> 10-Formyltetrahydrofolate + H+ (R01655, EC 3.5.4.9). Catalysed by methylenetetrahydrofolate dehydrogenase (NADP+) / methenyltetrahydrofolate cyclohydrolase: Rai3103_01185.
- 5,10-Methenyltetrahydrofolate => 5,10-Methylenetetrahydrofolate. 5,10-Methylenetetrahydrofolate + NADP+ <=> 5,10-Methenyltetrahydrofolate + NADPH (R01220, EC 1.5.1.5). Catalysed by methylenetetrahydrofolate dehydrogenase (NADP+) / methenyltetrahydrofolate cyclohydrolase: Rai3103_01185.
- 5,10-Methylenetetrahydrofolate => 5-Methyltetrahydrofolate. 5-Methyltetrahydrofolate + NAD+ <=> 5,10-Methylenetetrahydrofolate + NADH + H+ (R07168, EC 1.5.1.54). Catalysed by methylenetetrahydrofolate reductase (NADH): Rai3103_11665.
- Propanoyl-CoA => Propenoyl-CoA. Propanoyl-CoA + Oxygen <=> Propenoyl-CoA + Hydrogen peroxide (R12356, EC 1.3.3.6). Catalysed by acyl-CoA oxidase: Rai3103_01380.
- 3-Oxopropanoate => Acetyl-CoA. 3-Oxopropanoate + CoA + NAD+ <=> Acetyl-CoA + CO2 + NADH + H+ (R00705, EC 1.2.1.18, 1.2.1.27). Catalysed by malonate-semialdehyde dehydrogenase (acetylating) / methylmalonate-semialdehyde dehydrogenase: mmsA (Rai3103_04110).
- 3-Oxopropanoate => Acetyl-CoA. 3-Oxopropanoate + CoA + NADP+ <=> Acetyl-CoA + CO2 + NADPH + H+ (R00706, EC 1.2.1.18). Catalysed by malonate-semialdehyde dehydrogenase (acetylating) / methylmalonate-semialdehyde dehydrogenase: mmsA.
- D-Ribose 5-phosphate <=> 5-Phospho-alpha-D-ribose 1-diphosphate. ATP + D-Ribose 5-phosphate <=> AMP + 5-Phospho-alpha-D-ribose 1-diphosphate (R01049, EC 2.7.6.1). Catalysed by ribose-phosphate pyrophosphokinase: Rai3103_10675.
- Butanoyl-CoA => Crotonoyl-CoA. Butanoyl-CoA + FAD <=> FADH2 + Crotonoyl-CoA (R01175, EC 1.3.3.6). Catalysed by acyl-CoA oxidase: Rai3103_01380.
- (S)-3-Hydroxybutanoyl-CoA <=> Acetoacetyl-CoA. (S)-3-Hydroxybutanoyl-CoA + NADP+ <=> Acetoacetyl-CoA + NADPH + H+ (R01976, EC 1.1.1.157). Catalysed by 3-hydroxybutyryl-CoA dehydrogenase: Rai3103_07425.
- 2-Oxoglutarate => Succinyl-CoA. 2-Oxoglutarate + CoA + NAD+ <=> Succinyl-CoA + CO2 + NADH + H+ (R08549, EC 1.2.1.105). Catalysed by dihydrolipoyl dehydrogenase: lpdA.
- alpha-D-Glucose 6-phosphate <=> beta-D-Fructose 6-phosphate (R02740, EC 5.3.1.9). Catalysed by glucose-6-phosphate isomerase: Rai3103_08025.
- L-Serine => Ammonia + Pyruvate. L-Serine <=> Pyruvate + Ammonia (R00220, EC 4.3.1.17). Catalysed by L-serine dehydratase: Rai3103_05760.
- Ammonia => Carbamoyl phosphate. ATP + Ammonia + HCO3- <=> ADP + Carbamoyl phosphate + H2O (R00150, EC 2.7.2.2). Catalysed by carbamate kinase: arcC (Rai3103_06520).
- Formate => CO2. Formate + NAD+ <=> H+ + CO2 + NADH (R00519, EC 1.17.1.9). Catalysed by formate dehydrogenase major subunit: Rai3103_14875; formate dehydrogenase iron-sulfur subunit: Rai3103_14870.
- D-Gluconic acid => 6-Phospho-D-gluconate. ATP + D-Gluconic acid <=> ADP + 6-Phospho-D-gluconate (R01737, EC 2.7.1.12). Catalysed by gluconokinase: Rai3103_07260; gluconokinase: Rai3103_08290.

The pathway described above: Carbon metabolism - Raineyella fluvialis
KEGG pathway rain01200
Class: Pathway map

Carbon metabolism is the most basic aspect of life. This map presents an overall view of central carbon metabolism, where the number of carbons is shown for each compound denoted by a circle, excluding a cofactor (CoA, CoM, THF, or THMPT) that is replaced by an asterisk. The map contains carbon utilization pathways of glycolysis (map00010), pentose phosphate pathway (map00030), and citrate cycle (map00020), and six known carbon fixation pathways (map00710 and map00720) as well as some pathways of methane metabolism (map00680). The six carbon fixation pathways are: (1) reductive pentose phosphate cycle (Calvin cycle) in plants and cyanobacteria that perform oxygenic photosynthesis, (2) reductive citrate cycle in photosynthetic green sulfur bacteria and some chemolithoautotrophs, (3) 3-hydroxypropionate bi-cycle in photosynthetic green nonsulfur bacteria, two variants of 4-hydroxybutyrate pathways in Crenarchaeota called (4) hydroxypropionate-hydroxybutyrate cycle and (5) dicarboxylate-hydroxybutyrate cycle, and (6) reductive acetyl-CoA pathway in methanogenic bacteria.

Modules complete in this genome
- Cysteine biosynthesis, serine => cysteine (M00021)
- Citrate cycle, second carbon oxidation, 2-oxoglutarate => oxaloacetate (M00011)
- Glycolysis, core module involving three-carbon compounds (M00002)
- PRPP biosynthesis, ribose-5P => PRPP (M00005)
- Glycolysis (Embden-Meyerhof pathway), glucose => pyruvate (M00001)
- Pentose phosphate pathway, non-oxidative phase, fructose-6P => ribose-5P (M00007)
- Glycine cleavage system (M00621)
- Pyruvate oxidation, pyruvate => acetyl-CoA (M00307)
